Plant polysaccharide degradation in Shigella flexneri K 218
Subsystem of AGORA2 Shigella flexneri K 218, a genome-scale metabolic model of Shigella flexneri K 218, version 2.01. It holds 3 reactions and 1 gene.

1. a-galactosidase (melibiose), EC 3.2.1.22
   H2O + Melibiose → D-Galactose + D-glucose  (cytosol)
   Genes: SFK218_RS22090
   MetaNetX MNXR93706

2. a-galactosidase (stachyose), EC 3.2.1.22
   H2O + Stachyose ⇌ D-Galactose + Raffinose  (cytosol)
   Genes: SFK218_RS22090
   MetaNetX MNXR35877

3. Raffinose galactohydrolase, EC 3.2.1.22
   H2O + Raffinose → D-Galactose + Sucrose  (cytosol)
   Genes: SFK218_RS22090
   MetaNetX MNXR32322